Retinol metabolism in Xanthomonas campestris pv. campestris (strain B100)
Subsystem of Path2Models BMID000000141117, a genome-scale metabolic model of Xanthomonas campestris pv. campestris (strain B100). It holds 3 reactions and 6 genes.
The model assigns no subsystems; reactions are grouped by the KEGG pathway of their KEGG reaction, so a group may be only a fragment of its pathway. Arrows are two-way because the pipeline did not curate directions.

- H(+) + NADH(2-) + retinal <-> all-trans-retinol + NAD(+) in the intracellular. retinol:NAD+ oxidoreductase (EC 1.1.1.1, 1.1.1.105), encoded by xccb100_0720 or xccb100_0810. KEGG R02124.
- H(+) + retinal + NADPH <-> all-trans-retinol + NADP(+) in the intracellular. retinol: NADP+ oxidoreductase (EC 1.1.1.-, 1.1.1.105, 1.1.1.300), encoded by xccb100_0720 or xccb100_0810. KEGG R08379.
- H2O + all-trans-retinyl palmitate <-> H(+) + palmitate + all-trans-retinol in the intracellular. retinyl-palmitate palmitohydrolase (EC 3.1.1.-, 3.1.1.1, 3.1.1.13, 3.1.1.21, 3.1.1.3, 3.1.1.64), encoded by MetaCyc_GHW4_1375_MONOMER or MetaCyc_GHW4_416_MONOMER or MetaCyc_GHW4_696_MONOMER or MetaCyc_GHW4_1036_MONOMER. KEGG R02368.

Genes: xccb100_0720, xccb100_0810, MetaCyc_GHW4_1375_MONOMER, MetaCyc_GHW4_416_MONOMER, MetaCyc_GHW4_696_MONOMER, MetaCyc_GHW4_1036_MONOMER